Path2Models BMID000000140493: Valine, leucine and isoleucine degradation
Organism: Methanocaldococcus jannaschii (strain ATCC 43067 / DSM 2661 / JAL-1 / JCM 10045 / NBRC 100440)
13 reactions and 13 genes.
The model assigns no subsystems; reactions are grouped by the KEGG pathway of their KEGG reaction, so a group may be only a fragment of its pathway. Arrows are two-way because the pipeline did not curate directions.

- H(+) + CoA + (3S)-3-hydroxy-3-methylglutaryl-CoA(5-) <-> acetoacetyl-CoA(4-) + H2O + acetyl-CoA(4-) in the intracellular. acetyl-CoA:acetoacetyl-CoA C-acetyltransferase (thioester-hydrolysing, carboxymethyl-forming) (EC 2.3.3.10, 4.1.3.5), encoded by MJ_RS08255 [MJ_1546].
- CoA + acetoacetyl-CoA(4-) <-> 2 acetyl-CoA(4-) in the intracellular. Acetyl-CoA:acetyl-CoA C-acetyltransferase (EC 2.3.1.16, 2.3.1.9), encoded by MJ_RS08270 [MJ_1549].
- H(+) + (S)-methylmalonyl-CoA(5-) + ADP + phosphate <-> ATP + bicarbonate + propionyl-CoA(4-) in the intracellular. Propanoyl-CoA:carbon-dioxide ligase (ADP-forming) (EC 6.4.1.3), encoded by MJ_RS06575 [MJ_1229].
- H2O + L-isoleucine zwitterion + dioxygen <-> NH4(+) + hydrogen peroxide + (S)-3-methyl-2-oxovalerate in the intracellular. L-Isoleucine:oxygen oxidoreductase (deaminating) (EC 1.4.3.2), encoded by ilvE [MJ_1008].
- 2-oxoglutarate + L-isoleucine zwitterion <-> (S)-3-methyl-2-oxovalerate + L-glutamate in the intracellular. L-Isoleucine:2-oxoglutarate aminotransferase (EC 2.6.1.42, 2.6.1.67), encoded by ilvE [MJ_1008].
- 2 H(+) + (S)-3-methyl-2-oxovalerate + Thiamine diphosphate <-> CO(2) + 2-Methyl-1-hydroxybutyl-TPP in the intracellular. R07603 (EC 1.2.4.4), encoded by MJ_RS03365 [MJ_0636].
- H(+) + [Dihydrolipoyllysine-residue (2-methylpropanoyl)transferase] S-(2-methylbutanoyl)dihydrolipoyllysine + Thiamine diphosphate <-> 2-Methyl-1-hydroxybutyl-TPP + Enzyme N6-(lipoyl)lysine in the intracellular. R07604 (EC 1.2.4.4), encoded by MJ_RS03365 [MJ_0636].
- H(+) + NADH(2-) + Enzyme N6-(lipoyl)lysine <-> dihydrolipoylprotein + NAD(+) in the intracellular. enzyme N6-(dihydrolipoyl)lysine:NAD+ oxidoreductase (EC 1.8.1.4), encoded by MJ_RS03365 [MJ_0636] or MJ_RS00765 [MJ_0146] or MJ_RS01465 [MJ_0276] or MJ_RS02840 [MJ_0536] or MJ_RS02845 [MJ_0537] or porB [MJ_0266] or porA [MJ_0267] or porD [MJ_0268] or porC [MJ_0269].
- dihydrolipoylprotein + 2-methylbutanoyl-CoA <-> CoA + [Dihydrolipoyllysine-residue (2-methylpropanoyl)transferase] S-(2-methylbutanoyl)dihydrolipoyllysine in the intracellular. (S)-2-methylbutanoyl-CoA:enzyme N6-(dihydrolipoyl)lysine S-(2-methylbutanoyl)transferase (EC 2.3.1.168), encoded by MJ_RS03365 [MJ_0636].
- H(+) + NADH(2-) + NH4(+) + 4-methyl-2-oxopentanoate <-> L-leucine zwitterion + H2O + NAD(+) in the intracellular. L-leucine:NAD+ oxidoreductase (deaminating) (EC 1.4.1.9), encoded by ilvE [MJ_1008].
- 4-methyl-2-oxopentanoate + L-glutamate <-> L-leucine zwitterion + 2-oxoglutarate in the intracellular. L-Leucine:2-oxoglutarate aminotransferase (EC 2.6.1.42, 2.6.1.6, 2.6.1.67), encoded by ilvE [MJ_1008].
- 3-methyl-2-oxobutanoate + L-glutamate <-> L-valine zwitterion + 2-oxoglutarate in the intracellular. L-Valine:2-oxoglutarate aminotransferase (EC 2.6.1.42, 2.6.1.6), encoded by ilvE [MJ_1008].
- H(+) + NADH(2-) + NH4(+) + 3-methyl-2-oxobutanoate <-> L-valine zwitterion + H2O + NAD(+) in the intracellular. L-Valine:NAD+ oxidoreductase(deaminating) (EC 1.4.1.23, 1.4.1.9), encoded by ilvE [MJ_1008].

Genes: MJ_RS03365, MJ_RS00765, MJ_RS01465, MJ_RS02840, MJ_RS02845, porB, porA, porD, porC, MJ_RS08270, MJ_RS08255, ilvE, MJ_RS06575